Methylglyoxal Metabolism in an organism or community that the file does not name
Subsystem of lane121s003979_bin.1.s (franciscozorrilla/soil_auxo), a genome-scale metabolic model of an organism or community that the file does not name. It holds 4 reactions and 5 genes.
The model file names no subsystems; reactions are grouped by the subsystem or pathway that their identifiers have in BiGG, VMH, KEGG or MetaCyc, so a group may be only a fragment of its pathway.

- Dihydroxyacetone phosphate → Methylglyoxal + Phosphate in the cytosol. Methylglyoxal synthase (EC 4.2.3.3), encoded by NODE_8_length_201890_cov_113_324588_199 (can also be spontaneous).
- H+ + Methylglyoxal + Nicotinamide adenine dinucleotide phosphate - reduced → Acetol cytosol + Nicotinamide adenine dinucleotide phosphate in the cytosol. Aldose reductase (methylglyoxal) (EC 1.1.1.-), encoded by NODE_3_length_299480_cov_109_566891_233 or NODE_6_length_279461_cov_97_474279_204.
- Reduced glutathione + Methylglyoxal → (R)-S-Lactoylglutathione in the cytosol. Lactoylglutathione lyase (EC 4.4.1.5), encoded by NODE_7_length_205084_cov_103_760355_24.
- H2O + (R)-S-Lactoylglutathione → Reduced glutathione + H+ + D-Lactate in the cytosol. Hydroxyacylglutathione hydrolase (EC 3.1.2.6), encoded by NODE_1_length_1346747_cov_118_252067_890.

Genes: NODE_3_length_299480_cov_109_566891_233, NODE_6_length_279461_cov_97_474279_204, NODE_1_length_1346747_cov_118_252067_890, NODE_7_length_205084_cov_103_760355_24, NODE_8_length_201890_cov_113_324588_199